One subsystem of Path2Models BMID000000141312, a genome-scale metabolic model of Metallosphaera cuprina (strain Ar-4): 37 reactions and 41 genes.
The model assigns no subsystems; reactions are grouped by the KEGG pathway of their KEGG reaction, so a group may be only a fragment of its pathway. Arrows are two-way because the pipeline did not curate directions.

reaction | equation | compartment | EC | gene rule | PMID
protoheme IX farnesyltransferase | H2O + heme b + Farnesyl diphosphate <=> diphosphate(3-) + ferroheme o | intracellular | 2.5.1.- | cyoE [Mcup_0285] or MetaCyc_GHTI_295_MONOMER | -
L-glutamate:tRNA(Glu) ligase (AMP-forming) | ATP + L-glutamate + tRNA(Glu) <=> diphosphate(3-) + AMP + L-glutamyl-tRNA(Glu) | intracellular | 6.1.1.17, 6.1.1.24 | MCUP_RS00810 [Mcup_0157] or MetaCyc_GHTI_165_MONOMER | -
L-glutamate-semialdehyde: NADP+ oxidoreductase(L-glutamyl-tRNA(Glu)-forming) | H(+) + NADPH + L-glutamyl-tRNA(Glu) <=> (S)-4-amino-5-oxopentanoic acid zwitterion + NADP(+) + tRNA(Glu) | intracellular | 1.2.1.70 | MCUP_RS08765 [Mcup_1858] or MetaCyc_GHTI_1882_MONOMER | -
(S)-4-Amino-5-oxopentanoate 4,5-aminomutase | 5-aminolevulinate <=> (S)-4-amino-5-oxopentanoic acid zwitterion | intracellular | 5.4.3.8 | hemL [Mcup_1856] or MetaCyc_GHTI_1880_MONOMER | -
R05222 | H(+) + GTP + adenosylcobinamide phosphate(1-) <=> diphosphate(3-) + adenosylcobinamide-GDP | intracellular | 2.7.7.62 | - | -
R05223 | H(+) + GMP(3-) + adenosylcobalamin <=> adenosylcobinamide-GDP + alpha-ribazole | intracellular | 2.7.8.26 | MCUP_RS08845 [Mcup_1875] or MetaCyc_GHTI_1899_MONOMER | -
R04594 | alpha-ribazole + phosphate <=> alpha-ribazole 5'-phosphate(2-) + H2O | intracellular | 3.1.3.73 | - | -
Nicotinate-nucleotide:dimethylbenzimidazole phospho-D-ribosyltransferase | H(+) + alpha-ribazole 5'-phosphate(2-) + nicotinate <=> 5,6-dimethylbenzimidazole + nicotinate beta-D-ribonucleotide | intracellular | 2.4.2.21 | - | -
Magnesium-protoporphyrin IX chelatase | H2O + ATP + Mg(2+) + Protoporphyrin <=> 3 H(+) + ADP + phosphate + Mg-protoporphyrin | intracellular | 6.6.1.1 | MCUP_RS01025 [Mcup_0201] or MetaCyc_GHTI_210_MONOMER | -
porphobilinogen:(4-[2-carboxyethyl]-3-[carboxymethyl]pyrrol-2-yl)methyltransferase (hydrolysing) | H2O + 4 porphobilinogen(1-) <=> 4 NH4(+) + preuroporphyrinogen(8-) | intracellular | 2.5.1.61, 4.2.1.24, 4.3.1.8 | hemC [Mcup_1855] | -
Hydroxymethylbilane hydro-lyase(cyclizing) | H2O + uroporphyrinogen III(8-) <=> preuroporphyrinogen(8-) | intracellular | 4.2.1.75 | MCUP_RS08745 [Mcup_1854] | -
5-aminolevulinate hydro-lyase (adding 5-aminolevulinate and cyclizing; porphobilinogen-forming) | H(+) + 2 H2O + porphobilinogen(1-) <=> 2 5-aminolevulinate | intracellular | 4.2.1.24 | hemB [Mcup_1857] or MetaCyc_GHTI_1881_MONOMER | -
S-Adenosyl-L-methionine:uroporphyrin-III C-methyltransferase | H(+) + 2 H(+) + siroheme <=> Fe(2+) + sirohydrochlorin | intracellular | 4.99.1.4 | MCUP_RS08770 [Mcup_1859] or MetaCyc_GHTI_1883_MONOMER | -
S-Adenosyl-L-methionine:uroporphyrin-III C-methyltransferase | H(+) + NADH(2-) + sirohydrochlorin <=> NAD(+) + dihydrosirohydrochlorin | intracellular | 1.3.1.76, 2.1.1.107 | MCUP_RS08770 [Mcup_1859] | -
S-adenosyl-L-methionine:uroporphyrin-III C-methyltransferase | H(+) + 2 S-adenosyl-L-homocysteine + dihydrosirohydrochlorin <=> 2 S-adenosyl-L-methionine + uroporphyrinogen III(8-) | intracellular | 2.1.1.107 | cobA [Mcup_1494] | -
S-adenosyl-L-methionine:cobalt-factor-II C20-methyltransferase | H(+) + S-adenosyl-L-homocysteine + cobalt-factor III <=> S-adenosyl-L-methionine + cobalt-sirohydrochlorin | intracellular | 2.1.1.151 | MCUP_RS06615 [Mcup_1411] | -
R05809 | S-adenosyl-L-homocysteine + cobalt-precorrin 4 <=> S-adenosyl-L-methionine + cobalt-precorrin 3 | intracellular | 2.1.1.131 | MCUP_RS01005 [Mcup_0197] | -
cobalt-precorrin-4 methyltransferase | H(+) + S-adenosyl-L-homocysteine + cobalt-precorrin 5 <=> S-adenosyl-L-methionine + cobalt-precorrin 4 | intracellular | 2.1.1.133 | MCUP_RS06620 [Mcup_1412] | -
R07774 | CO(2) + S-adenosyl-L-homocysteine + cobalt-precorrin-7 <=> S-adenosyl-L-methionine + cobalt-dihydro-precorrin 6 | intracellular | 2.1.1.- | MCUP_RS00955 [Mcup_0185] | -
S-adenosyl-L-methionine:precorrin-7 C15-methyltransferase (C-12-decarboxylating) | H(+) + S-adenosyl-L-homocysteine + cobalt-precorrin-8X <=> S-adenosyl-L-methionine + cobalt-precorrin-7 | intracellular | 2.1.1.196 | MCUP_RS00925 [Mcup_0179] | -
S-adenosyl-L-methionine:precorrin-4 C20-methyltransferase | H(+) + precorrin-3A(7-) + S-adenosyl-L-homocysteine <=> S-adenosyl-L-methionine + dihydrosirohydrochlorin | intracellular | 2.1.1.130 | MCUP_RS06615 [Mcup_1411] | -
S-adenosyl-L-methionine:precorrin-3B C17-methyltransferase | 2 H(+) + precorrin-4(8-) + S-adenosyl-L-homocysteine <=> precorrin-3B(7-) + S-adenosyl-L-methionine | intracellular | 2.1.1.131 | MCUP_RS01005 [Mcup_0197] | -
S-adenosyl-L-methionine:precorrin-4 C11 methyltransferase | H(+) + precorrin-5(8-) + S-adenosyl-L-homocysteine <=> precorrin-4(8-) + S-adenosyl-L-methionine | intracellular | 2.1.1.133 | MCUP_RS06620 [Mcup_1412] or MetaCyc_GHTI_1436_MONOMER | -
S-adenosyl-L-methionine:cobalt-precorrin-5B (C1)-methyltransferase | 2 H(+) + S-adenosyl-L-homocysteine + cobalt-precorrin-6A <=> S-adenosyl-L-methionine + Cobalt-precorrin 5B | intracellular | 2.1.1.195 | cbiD [Mcup_0186] | -
S-Adenosyl-L-methionine:1-precorrin-6Y C5,15-methyltransferase (C-12-decarboxylating) | 2 H(+) + CO(2) + precorrin-8X(7-) + 2 S-adenosyl-L-homocysteine <=> 2 S-adenosyl-L-methionine + precorrin-6B | intracellular | 2.1.1.132 | MetaCyc_GHTI_194_MONOMER | -
sirohydrochlorin cobalt-lyase | H(+) + cobalt-sirohydrochlorin <=> Co(2+) + sirohydrochlorin | intracellular | 4.99.1.3 | MCUP_RS00340 [Mcup_0064] or MetaCyc_GHTI_67_MONOMER | -
hydrogenobyrinic-acid-a,c-diamide:cobalt cobalt-ligase (ADP-forming) | H2O + ATP + Co(2+) + hydrogenobyrinate a,c-diamide <=> 3 H(+) + ADP + phosphate + cob(II)yrinic acid a,c diamide(4-) | intracellular | 6.6.1.2 | MCUP_RS01020 [Mcup_0200] or MetaCyc_GHTI_209_MONOMER | -
cobyrinate:L-glutamine amido-ligase (ADP-forming) | 2 H(+) + 2 ADP + 2 L-glutamate + 2 phosphate + cob(II)yrinic acid a,c diamide(4-) <=> cob(II)yrinate(6-) + 2 H2O + 2 ATP + 2 L-glutamine zwitterion | intracellular | 6.3.5.11 | MCUP_RS00230 [Mcup_0043] | -
R05814 | cob(II)yrinate(6-) <=> cobalt-precorrin-8X | intracellular | 5.4.1.2 | MCUP_RS00970 [Mcup_0188] | -
R05224 | 2 H2O + 2 ATP + 2 L-glutamine zwitterion + hydrogenobyrinate <=> 2 H(+) + 2 ADP + 2 L-glutamate + 2 phosphate + hydrogenobyrinate a,c-diamide | intracellular | 6.3.5.9 | MCUP_RS00230 [Mcup_0043] or MetaCyc_GHTI_1565_MONOMER | -
R05225 | 4 H(+) + 4 ADP + adenosylcobyrate + 4 L-glutamate + 4 phosphate <=> adenosylcob(III)yrinate a,c-diamide + 4 H2O + 4 ATP + 4 L-glutamine zwitterion | intracellular | 6.3.5.10 | MCUP_RS08840 [Mcup_1874] or MetaCyc_GHTI_1898_MONOMER | -
ATP:cob(I)yrinic acid-a,c-diamide Cobeta-adenosyltransferase | H(+) + ATP + Cob(I)yrinate a,c diamide <=> adenosylcob(III)yrinate a,c-diamide + triphosphate(4-) | intracellular | 2.5.1.17 | MCUP_RS03255 [Mcup_0635] | -
ATP:cobinamide Cobeta-adenosyltransferase | H(+) + cob(I)inamide + ATP <=> triphosphate(4-) + adenosylcobinamide | intracellular | 2.5.1.17 | MCUP_RS03255 [Mcup_0635] or MetaCyc_GHTI_355_MONOMER or MetaCyc_GHTI_656_MONOMER | -
ATP:cob(I)alamin Co-beta-adenosyltransferase | H(+) + ATP + cob(I)alamin <=> triphosphate(4-) + adenosylcobalamin | intracellular | 2.5.1.17 | MetaCyc_GHTI_355_MONOMER or MetaCyc_GHTI_656_MONOMER | -
Precorrin 8X 11,12-methylmutase | H(+) + precorrin-8X(7-) <=> hydrogenobyrinate | intracellular | 5.4.1.2 | MCUP_RS00970 [Mcup_0188] or MetaCyc_GHTI_197_MONOMER | -
adenosylcobyric acid:(R)-1-aminopropan-2-yl phosphate ligase | H(+) + ADP + adenosylcobinamide phosphate(1-) + phosphate <=> (R)-1-ammoniopropan-2-yl phosphate(1-) + ATP + adenosylcobyrate | intracellular | 6.3.1.10 | - | -
L-threonine-O-3-phosphate carboxy-lyase | H(+) + O-phosphonato-L-threonine(2-) <=> CO(2) + (R)-1-ammoniopropan-2-yl phosphate(1-) | intracellular | 4.1.1.81 | MetaCyc_GHTI_110_MONOMER | -

Genes: cyoE, MetaCyc_GHTI_295_MONOMER, MCUP_RS01025, MetaCyc_GHTI_210_MONOMER, MCUP_RS08745, cobA, hemC, hemB, MetaCyc_GHTI_1881_MONOMER, hemL, MetaCyc_GHTI_1880_MONOMER, MCUP_RS08765, MetaCyc_GHTI_1882_MONOMER, MCUP_RS00810, MetaCyc_GHTI_165_MONOMER, MCUP_RS08770, MetaCyc_GHTI_1883_MONOMER, MCUP_RS00340, MetaCyc_GHTI_67_MONOMER, MCUP_RS06615, MCUP_RS01005, MCUP_RS06620, MCUP_RS00955, MCUP_RS00925, MetaCyc_GHTI_1436_MONOMER, MCUP_RS00970, MetaCyc_GHTI_197_MONOMER, MCUP_RS00230, MetaCyc_GHTI_1565_MONOMER, MCUP_RS01020, MetaCyc_GHTI_209_MONOMER, MCUP_RS03255, MCUP_RS08840, MetaCyc_GHTI_1898_MONOMER, MetaCyc_GHTI_355_MONOMER, MetaCyc_GHTI_656_MONOMER, MCUP_RS08845, MetaCyc_GHTI_1899_MONOMER, cbiD, MetaCyc_GHTI_194_MONOMER, MetaCyc_GHTI_110_MONOMER

Subsystem: Porphyrin and chlorophyll metabolism